A KEGG organism pathway
Organism: Bordetella bronchiseptica RB50 (Prokaryotes > Bacteria > Betaproteobacteria > Bordetella)
Derived from the reference map by orthology, which does not show that the pathway is active here.

## Reaction sequence 1 (genes listed for only part of it)
1) D-Erythrose 4-phosphate <=> 4-Phospho-D-erythronate. Reaction R01825. No gene is listed for this step.
2) 4-Phospho-D-erythronate <=> 2-Oxo-3-hydroxy-4-phosphobutanoate. Reaction R04210. No gene is listed for this step.
3) 2-Oxo-3-hydroxy-4-phosphobutanoate <=> O-Phospho-4-hydroxy-L-threonine. O-Phospho-4-hydroxy-L-threonine + 2-Oxoglutarate <=> 2-Oxo-3-hydroxy-4-phosphobutanoate + L-Glutamate (R05085, EC 2.6.1.52). Catalysed by phosphoserine aminotransferase: serC (BB3472).
4) O-Phospho-4-hydroxy-L-threonine => 2-Amino-3-oxo-4-phosphonooxybutyrate. O-Phospho-4-hydroxy-L-threonine + NAD+ <=> 2-Amino-3-oxo-4-phosphonooxybutyrate + NADH + H+ (R05681, EC 1.1.1.262). Catalysed by 4-hydroxythreonine-4-phosphate dehydrogenase: BB1921.
5) 2-Amino-3-oxo-4-phosphonooxybutyrate => 3-Amino-2-oxopropyl phosphate. 2-Amino-3-oxo-4-phosphonooxybutyrate <=> 3-Amino-2-oxopropyl phosphate + CO2 (R07406, EC 1.1.1.262). Catalysed by 4-hydroxythreonine-4-phosphate dehydrogenase: BB1921.
6) 3-Amino-2-oxopropyl phosphate => Pyridoxine phosphate. 3-Amino-2-oxopropyl phosphate + 1-Deoxy-D-xylulose 5-phosphate <=> Pyridoxine phosphate + Orthophosphate + 2 H2O (R05838, EC 2.6.99.2). Catalysed by pyridoxine 5-phosphate synthase: pdxJ (BB3346).
7) Pyridoxine phosphate => Pyridoxal phosphate. Pyridoxine phosphate + Oxygen <=> Hydrogen peroxide + Pyridoxal phosphate (R00278, EC 1.4.3.5). Catalysed by pyridoxamine 5'-phosphate oxidase: pdxH (BB4042).

## Further reactions
- O-Phospho-4-hydroxy-L-threonine => 4-Hydroxy-L-threonine. O-Phospho-4-hydroxy-L-threonine + H2O <=> 4-Hydroxy-L-threonine + Orthophosphate (R05086, EC 4.2.3.1). Catalysed by threonine synthase: thrC (BB1927), BB3742.
- Pyridoxal => Pyridoxal phosphate. ATP + Pyridoxal <=> ADP + Pyridoxal phosphate (R00174, EC 2.7.1.35). Catalysed by pyridoxine kinase: pdxK (BB2870).
- Pyridoxine <=> Pyridoxal. Pyridoxine + Oxygen <=> Pyridoxal + Hydrogen peroxide (R01711, EC 1.4.3.5). Catalysed by pyridoxamine 5'-phosphate oxidase: pdxH.
- Pyridoxine => Pyridoxine phosphate. ATP + Pyridoxine <=> ADP + Pyridoxine phosphate (R01909, EC 2.7.1.35). Catalysed by pyridoxine kinase: pdxK.
- Pyridoxamine phosphate => Pyridoxal phosphate. Pyridoxamine phosphate + H2O + Oxygen <=> Pyridoxal phosphate + Ammonia + Hydrogen peroxide (R00277, EC 1.4.3.5). Catalysed by pyridoxamine 5'-phosphate oxidase: pdxH.
- Pyridoxamine <=> Pyridoxal. Pyridoxamine + H2O + Oxygen <=> Pyridoxal + Ammonia + Hydrogen peroxide (R01710, EC 1.4.3.5). Catalysed by pyridoxamine 5'-phosphate oxidase: pdxH.
- Pyridoxamine => Pyridoxamine phosphate. ATP + Pyridoxamine <=> ADP + Pyridoxamine phosphate (R02493, EC 2.7.1.35). Catalysed by pyridoxine kinase: pdxK.

Name of this pathway: Vitamin B6 metabolism - Bordetella bronchiseptica RB50
KEGG pathway bbr00750
Class: Metabolism > Metabolism of cofactors and vitamins
